MetaCyc:stachyose degradation in an organism or community that the file does not name
Subsystem of Model Exported from COBRA Toolbox (emilpaulitz/PCM), a genome-scale metabolic model of an organism or community that the file does not name. It holds 5 reactions and 1 gene.

reaction | equation | compartment | EC | gene rule | PMID
UDPG epimerase | UDP-Glucose <=> UDP-alpha-D-galactose | chloroplast | 5.1.3.2 | - | -
UDP-glucose:alpha-D-galactose-1-phosphate uridylyltransferase | UDP-Glucose + alpha-D-Galactose 1-phosphate <=> UDP-alpha-D-galactose + 2 H+, proton + Glucose 1-phosphate | chloroplast | 2.7.7.12 | - | -
UTP:alpha-D-galactose-1-phosphate uridylyltransferase | Uridine triphosphate + alpha-D-Galactose 1-phosphate <=> Diphosphate, Pyrophosphate + UDP-alpha-D-galactose + H+, proton | chloroplast | 2.7.7.10, 2.7.7.64 | - | -
UDPG pyrophosphorylase | Uridine triphosphate + H+, proton + Glucose 1-phosphate <=> Diphosphate, Pyrophosphate + UDP-Glucose | chloroplast | 2.7.7.9 | ATTsu_0_3G51610 | -
ATP:alpha-D-galactose 1-phosphotransferase | Adenosine 5-triphosphate + H+, proton + alpha-D-Galactose <=> Adenosine 5-diphosphate + alpha-D-Galactose 1-phosphate | chloroplast | 2.7.1.6 | - | -